Organism: Homo sapiens
Category: Metabolic

Reactions and transport:
1. NADH + Dihydroxyacetone phosphate + Hydrogen Ion => NAD + Glycerol 3-phosphate; enzyme: Glycerol-3-phosphate dehydrogenase [NAD(+)], cytoplasmic (GPD1)
2. Linoleoyl-CoA + Glycerol 3-phosphate => Coenzyme A + LPA(18:2(9Z,12Z)/0:0); enzyme: Glycerol-3-phosphate acyltransferase 1, mitochondrial (GPAM)
3. LPA(18:2(9Z,12Z)/0:0) + cis-Vaccenoyl-CoA => Coenzyme A + PA(18:2(9Z,12Z)/18:1(11Z)); enzyme: 1-acyl-sn-glycerol-3-phosphate acyltransferase alpha (AGPAT1)
4. Water + PA(18:2(9Z,12Z)/18:1(11Z)) => DG(18:2(9Z,12Z)/18:1(11Z)/0:0) + Phosphate; enzyme: Phosphatidate phosphatase LPIN1 (LPIN1)
5. DG(18:2(9Z,12Z)/18:1(11Z)/0:0) + Stearidonoyl-CoA => Coenzyme A + TG(18:2(9Z,12Z)/18:1(11Z)/18:4(6Z,9Z,12Z,15Z)); enzyme: Diacylglycerol O-acyltransferase 1 (DGAT1)

Linked pathways:
Glycolysis via Dihydroxyacetone phosphate

Proteins:
Glycerol-3-phosphate acyltransferase 1, mitochondrial (GPAM, Q9HCL2); Glycerol-3-phosphate dehydrogenase [NAD(+)], cytoplasmic (GPD1, P21695); 1-acyl-sn-glycerol-3-phosphate acyltransferase alpha (AGPAT1, Q99943); Diacylglycerol O-acyltransferase 1 (DGAT1, O75907); Phosphatidate phosphatase LPIN1 (LPIN1, Q14693)

Metabolites:
Coenzyme A; DG(18:2(9Z,12Z)/18:1(11Z)/0:0); Dihydroxyacetone phosphate; Glycerol 3-phosphate; Hydrogen Ion; LPA(18:2(9Z,12Z)/0:0); Linoleoyl-CoA; NAD; NADH; PA(18:2(9Z,12Z)/18:1(11Z)); Phosphate; Stearidonoyl-CoA; TG(18:2(9Z,12Z)/18:1(11Z)/18:4(6Z,9Z,12Z,15Z)); Water; cis-Vaccenoyl-CoA

Summary:
A triglyceride (TG, triacylglycerol, TAG, or triacylglyceride) is an ester derived from glycerol and three fatty acids. Triglycerides are the main constituents of body fat in humans and other animals, as well as vegetable fat. They are also present in the blood to enable the bidirectional transference of adipose fat and blood glucose from the liver, and are a major component of human skin oils. (Wikipedia) De novo biosynthesis of triglycerides is also known as the phosphatidic acid pathway, and it is mainly associated with the liver and adipose tissue. All membrane-localized enzymes are coloured dark green in the image. First, dihydroxyacetone phosphate (or glycerone phosphate) from glycolysis is used by the cytosolic enzyme glycerol-3-phosphate dehydrogenase [NAD(+)] to synthesize sn-glycerol 3-phosphate. Second, the mitochondrial outer membrane enzyme glycerol-3-phosphate acyltransferase esterifies an acyl-group to the sn-1 position of sn-glycerol 3-phosphate to form 1-acyl-sn-glycerol 3-phosphate (lysophosphatidic acid or LPA). The next three steps are localized to the endoplasmic reticulum membrane. The enzyme 1-acyl-sn-glycerol-3-phosphate acyltransferase converts LPA into phosphatidic acid (1,2-diacyl-sn-glycerol 3-phosphate) by esterifying an acyl-group to the sn-2 position of the glycerol backbone. Next, magnesium-dependent phosphatidate phosphatase catalyzes the conversion of phosphatidic acid into diacylglycerol. Last, the enzyme diacylglycerol O-acyltransferase synthesizes triacylglycerol from diacylglycerol and a fatty acyl-CoA.

References:
PMID 18238778, PMID 21873652, PMID 16214399, PMID 8944226, PMID 24549054, PMID 7772607, PMID 14702039, PMID 17974005

Pathway: De Novo Triacylglycerol Biosynthesis TG(18:2(9Z,12Z)/18:1(11Z)/18:4(6Z,9Z,12Z,15Z)) (SMP0024231, PW025106)